sucrose degradation III (sucrose invertase) in Lactiplantibacillus plantarum WCFS1
Subsystem of LPL_RA8 (Devlin-Moyer/macaw), a genome-scale metabolic model of Lactiplantibacillus plantarum WCFS1. It holds 3 reactions and 5 genes.

- ATP + D-Glucose -> ADP + D-glucose-6-phosphate + H+ in the system. alpha-D-glucopyranose 6-kinase;ATP:D-glucose 6-phosphotransferase;glucokinase;hexokinase (EC 2.7.1.1, 2.7.1.2), encoded by lp_1573.
- D-glucose-6-phosphate <-> beta-D-fructofuranose 6-phosphate in the system. phosphoglucose isomerase;glucose-6-phosphate isomerase;Glucose-6-phosphate isomerase;glucose 6-phosphate isomerase;phosphohexose isomerase (EC 5.3.1.9), encoded by lp_2502.
- ATP + beta-D-fructofuranose -> ADP + beta-D-fructofuranose 6-phosphate + H+ in the system. manno(fructo)kinase;fructokinase;ATP:D-fructose 6-phosphotransferase (EC 2.7.1.4), encoded by lp_0184 or lp_3630 or lp_3637.